Pyruvate metabolism in Orientia tsutsugamushi
Subsystem of 784.27 (emmamglass/PATHGENN), a genome-scale metabolic model of Orientia tsutsugamushi. It holds 4 reactions and 3 genes.
The model file names no subsystems; reactions are grouped by the subsystem or pathway that their identifiers have in BiGG, VMH, KEGG or MetaCyc, so a group may be only a fragment of its pathway.
Gene identifiers with a prefix, such as cpat:CLPA_c22190, appear to be sequence matches in KEGG and can belong to other species.

1. Glyoxalase Ii, EC 3.1.2.6
   (R)-S-Lactoylglutathione + H2O <-> D-Lactate + GSH + H+  (cytosol)
   Genes: cpat:CLPA_c22190

2. Malate Dehydrogenase (Oxaloacetate Decarboxylating) (Nadp+), EC 1.1.1.40
   NADP + L-Malate <-> NADPH + CO2 + Pyruvate  (cytosol)
   Genes: ott:OTT_0582

3. Ppdk, EC 2.7.9.1
   ATP + Phosphate + Pyruvate -> PPi + AMP + Phosphoenolpyruvate + 2 H+  (cytosol)
   Genes: ott:OTT_0390

4. pyruvate dehydrogenase (cytochrome)
   H2O + Pyruvate + Q <-> CO2 + Acetate + QH2  (cytosol)